Alanine, aspartate and glutamate metabolism in Clostridium sp. CAG:452
Subsystem of 1262810.0 (lanl/friendlyNets), a genome-scale metabolic model of Clostridium sp. CAG:452. It holds 7 reactions and 6 genes.
The model file names no subsystems; reactions are grouped by the subsystem or pathway that their identifiers have in BiGG, VMH, KEGG or MetaCyc, so a group may be only a fragment of its pathway.

reaction | equation | compartment | EC | gene rule | PMID
rxn00113_c0: Carbon-dioxide:ammonia ligase (ADP-forming,carbamate-phosphorylating) | H2O + 2 ATP + CO2 + NH3 → Carbamoylphosphate + 2 ADP + Phosphate + 3 H+ | cytosol | 6.3.4.16, 6.3.4.16- | CDD26809.1 | -
rxn00347_c0: L-Aspartate ammonia-lyase | NH3 + Fumarate → L-Aspartate | cytosol | 3.5.1.38, 4.3.1.1 | - | -
rxn00555_c0: L-glutamine:D-fructose-6-phosphate isomerase (deaminating) | L-Glutamine + D-fructose-6-phosphate ⇌ D-Glucosamine phosphate + L-Glutamate | cytosol | 2.6.1.16 | CDD27688.1 | -
rxn00184_c0: L-Glutamate:NADP+ oxidoreductase (deaminating) | H2O + NADP + L-Glutamate ⇌ 2-Oxoglutarate + NADPH + NH3 + H+ | cytosol | 1.4.1.3, 1.4.1.4 | CDD26675.1 | -
rxn00085_c0: L-Glutamate:NADP+ oxidoreductase (transaminating) | NADP + 2 L-Glutamate ⇌ NADPH + 2-Oxoglutarate + L-Glutamine + H+ | cytosol | 1.4.1.13 | CDD26675.1 | -
rxn00189_c0: L-Glutamine amidohydrolase | H2O + L-Glutamine → NH3 + L-Glutamate | cytosol | 3.5.1.2, 3.5.1.38, 6.3.5.4 | CDD27721.1 or CDD26738.1 or CDD26737.1 | -
rxn15064_c0: L-glutamine:D-fructose-6-phosphate isomerase (deaminating) | L-Glutamine + 6-O-phosphonato-beta-D-fructofuranose → L-Glutamate + D-Glucosamine phosphate | cytosol | 2.6.1.16 | - | -